One subsystem of AGORA2 Escherichia coli P0304816 12, a genome-scale metabolic model of Escherichia coli P0304816 12, version 2.01: 28 reactions and 17 genes.

reaction | equation | compartment | EC | gene rule | PMID
oxidoreductase | 2-Octaprenyl-3-methyl-6-methoxy-1,4-benzoquinone + NADPH + O2 => H2O + NADP+ + 2-Octaprenyl-3-methyl-5-hydroxy-6-methoxy-1,4-benzoquinone | cytosol | 1.14.13.- | 1116188.3.659_16.peg | -
3-demethylubiquinone-9 3-o-methyltransferase | S-Adenosyl-L-methionine + 2-Octaprenyl-3-methyl-5-hydroxy-6-methoxy-1,4-benzoquinone <=> S-Adenosyl-L-homocysteine + Ubiquinone-8 | cytosol | 2.1.1.64 | 1116188.3.2362_11.peg or 1116188.3.2362_11.peg | -
S-adenosylmethione,2-demthylmenaquinone methyltransferase (menaquinone 7) | S-Adenosyl-L-homocysteine + Menaquinol 7 + NADP+ => 2-Demethylmenaquinone 7 + S-Adenosyl-L-methionine + NADPH | cytosol | - | - | -
1,4-dihydroxy-2-naphthoate polyprenyltransferase | 2-Demethylmenaquinone 7 + CO2 + NADH + Diphosphate => 1,4-Dihydroxy-2-naphthoate + all-trans-Heptaprenyl diphosphate + NAD+ | cytosol | 2.5.1.74 | - | -
1,4-dihydroxy-2-naphthoate octaprenyltransferase | 1,4-Dihydroxy-2-naphthoate + all-trans-Octaprenyl diphosphate => 2-Demethylmenaquinone 8 + CO2 + H+ + Diphosphate | cytosol | - | 1116188.3.4266.peg | -
S-adenosylmethione:2-demthylmenaquinone methyltransferase (menaquinone 8) | 2-Demethylmenaquinone 8 + S-Adenosyl-L-methionine <=> S-Adenosyl-L-homocysteine + H+ + Menaquinone 8 | cytosol | - | 1116188.3.4154.peg | -
1,4-dihydroxy-2-naphthoate octaprenyltransferase | 1,4-Dihydroxy-2-naphthoate + H+ + all-trans-Octaprenyl diphosphate => 2-Demethylmenaquinol 8 + CO2 + Diphosphate | cytosol | 2.5.1.74 | - | -
S-adenosylmethione:2-demthylmenaquinole methyltransferase (menaquinone 8) | 2-Demethylmenaquinol 8 + S-Adenosyl-L-methionine => S-Adenosyl-L-homocysteine + H+ + Menaquinol 8 | cytosol | 2.1.1.163 | - | -
3-Dimethylubiquinonol 3-methyltransferase | 2-Octaprenyl-3-methyl-5-hydroxy-6-methoxy-1,4-benzoquinol + S-Adenosyl-L-methionine => S-Adenosyl-L-homocysteine + H+ + Ubiquinol-8 | cytosol | 2.1.1.64 | - | -
2-octaprenyl-6-hydroxyphenol methylase | 2-Octaprenyl-6-hydroxyphenol + S-Adenosyl-L-methionine => 2-Octaprenyl-6-methoxyphenol + S-Adenosyl-L-homocysteine + H+ | cytosol | 2.1.1.222, 2.1.1.64 | 1116188.3.2362_11.peg or 1116188.3.2362_11.peg | -
2-octaprenyl-6-methoxyphenol hydroxylase | 2-Octaprenyl-6-methoxyphenol + O2 => 2-Octaprenyl-6-methoxy-1,4-benzoquinone + H2O | cytosol | 1.14.13.- | 1116188.3.3064.peg | -
2-octaprenyl-6-methoxyphenol hydroxylase (anaerobic) | 2-Octaprenyl-6-methoxyphenol + 2 ATP + 3 H2O + NAD+ => 2-Octaprenyl-6-methoxy-1,4-benzoquinol + 2 ADP + 3 H+ + NADH + 2 phosphate | cytosol | 1.14.13.- | - | -
2-Octaprenyl-6-methoxy-benzoquinol methylase | 2-Octaprenyl-6-methoxy-1,4-benzoquinol + S-Adenosyl-L-methionine => 2-Octaprenyl-3-methyl-6-methoxy- 1,4-benzoquinol + S-Adenosyl-L-homocysteine + H+ | cytosol | 2.1.1.201 | - | -
2-Octaprenyl-3-methyl-6-methoxy-1,4-benzoquinol hydroxylase (anaerobic) | 2-Octaprenyl-3-methyl-6-methoxy- 1,4-benzoquinol + 2 ATP + 3 H2O + NAD+ => 2-Octaprenyl-3-methyl-5-hydroxy-6-methoxy-1,4-benzoquinol + 2 ADP + 3 H+ + NADH + 2 phosphate | cytosol | 1.14.13.- | - | -
Chorismate pyruvate lyase | chorismate => 4-hydroxybenzoate + Pyruvate | cytosol | 4.1.3.40 | 1116188.3.4379_1.peg | -
Hydroxybenzoate octaprenyltransferase | 4-hydroxybenzoate + all-trans-Octaprenyl diphosphate => 3-Octaprenyl-4-hydroxybenzoate + Diphosphate | cytosol | 2.5.1.39 | 1116188.3.4380_4.peg | -
Octaprenyl-hydroxybenzoate decarboxylase | 3-Octaprenyl-4-hydroxybenzoate + H+ => 2-Octaprenylphenol + CO2 | cytosol | 4.1.1.- | 1116188.3.4162_6.peg | -
R04987 | 2-Octaprenylphenol + H+ + NADPH + O2 => 2-Octaprenyl-6-hydroxyphenol + H2O + NADP+ | cytosol | 1.14.13.- | 1116188.3.3063.peg | -
2-Octaprenylphenol hydroxylase (anaerobic) | 2-Octaprenylphenol + 2 ATP + 3 H2O + NAD+ => 2-Octaprenyl-6-hydroxyphenol + 2 ADP + 3 H+ + NADH + 2 phosphate | cytosol | - | - | -
2 succinyl 6 hydroxy 2 4 cyclohexadiene 1 carboxylate synthase | 2-Oxoglutarate + H+ + Isochorismate <=> 2-Succinyl-6-hydroxy-2,4-cyclohexadiene-1-carboxylate + CO2 + Pyruvate | cytosol | 4.2.99.20, 2.2.1.9 | - | -
O-succinylbenzoate-CoA synthase | 2-Succinyl-6-hydroxy-2,4-cyclohexadiene-1-carboxylate => H2O + o-Succinylbenzoate | cytosol | 4.2.1.- | 1116188.3.2390.peg | -
o-succinylbenzoate-CoA ligase | ATP + CoA + o-Succinylbenzoate => AMP + Diphosphate + O-Succinylbenzoyl-CoA | cytosol | 6.2.1.26 | 1116188.3.2389.peg | -
1,4-dihydroxy-2-naphthoyl-CoA synthase | H+ + O-Succinylbenzoyl-CoA => 1,4-Dihydroxy-2-naphthoyl-CoA + H2O | cytosol | - | ECP030481612_RS12225 | -
1,4-dihydroxy-2-naphthoyl-CoA hydrolase | 1,4-Dihydroxy-2-naphthoyl-CoA + H2O => CoA + 1,4-Dihydroxy-2-naphthoate + H+ | cytosol | - | 1116188.3.1537.peg | -
naphthoate synthase | O-Succinylbenzoyl-CoA => CoA + 1,4-Dihydroxy-2-naphthoate | cytosol | 4.1.3.36 | 1116188.3.2391.peg | -
isochorismate synthase | chorismate <=> Isochorismate | cytosol | 5.4.99.6 | 1116188.3.2394.peg | -
2-succinyl-5-enolpyruvyl-6-hydroxy-3-cyclohexene-1-carboxylic-acid synthase | 2-Oxoglutarate + H+ + Isochorismate => 2-Succinyl-5-enolpyruvyl-6-hydroxy-3-cyclohexene-1-carboxylate + CO2 | cytosol | 2.2.1.9 | 1116188.3.2393.peg | -
2-succinyl-6-hydroxy-2,4-cyclohexadiene-1-carboxylate synthase | 2-Succinyl-5-enolpyruvyl-6-hydroxy-3-cyclohexene-1-carboxylate => 2-Succinyl-6-hydroxy-2,4-cyclohexadiene-1-carboxylate + Pyruvate | cytosol | 4.2.99.20 | 1116188.3.2392.peg | -

Subsystem: Ubiquinone and other terpenoid-quinone biosynthesis